Glycerophospholipid metabolism in an organism or community that the file does not name
Subsystem of L_paracasei (behzadk/ParaGEM), a genome-scale metabolic model of an organism or community that the file does not name. It holds 87 reactions and 9 genes.
The model file names no subsystems; reactions are grouped by the subsystem or pathway that their identifiers have in BiGG, VMH, KEGG or MetaCyc, so a group may be only a fragment of its pathway.

1. Acyl-(acyl carrier protein):phosphate acyltransferase (C12:0) (ACPPAT120)
   Dodecanoyl-ACP (n-C12:0ACP) + H+ + Phosphate → Acyl carrier protein + Dodecanoly-phosphate (n-C12:0)  (cytosol)
   Genes: ATCCSD5275_00213

2. Acyl-phosphate:glycerol-3-phosphate acyltransferase (C12:0) (APG3PAT120)
   Dodecanoly-phosphate (n-C12:0) + Glycerol 3-phosphate → 1-dodecanoyl-sn-glycerol 3-phosphate + H+ + Phosphate  (cytosol)
   Genes: ATCCSD5275_01608

3. 1-tetradecanoyl-sn-glycerol 3-phosphate O-acyltransferase (n-C12:0) (AGPAT120), EC 2.3.1.51
   1-dodecanoyl-sn-glycerol 3-phosphate + Dodecanoyl-ACP (n-C12:0ACP) → Acyl carrier protein + 1,2-didodecanoyl-sn-glycerol 3-phosphate  (cytosol)

4. CDP-diacylglycerol synthetase (n-C12:0) (DASYN120), EC 2.7.7.41
   CTP + H+ + 1,2-didodecanoyl-sn-glycerol 3-phosphate → CDP-1,2-didodecanoylglycerol + Diphosphate  (cytosol)
   Genes: ATCCSD5275_02762

5. Phosphatidylserine syntase (n-C12:0) (PSSA120), EC 2.7.8.8
   CDP-1,2-didodecanoylglycerol + L-Serine → CMP + H+ + Phosphatidylserine (didodecanoyl, n-C12:0)  (cytosol)

6. Phosphatidylserine decarboxylase (n-C12:0) (PSD120), EC 4.1.1.65
   H+ + Phosphatidylserine (didodecanoyl, n-C12:0) → CO2 + Phosphatidylethanolamine (didodecanoyl, n-C12:0)  (cytosol)

7. Phosphatidate phosphatase (n-C12:0) (PAPA120)
   H2O + 1,2-didodecanoyl-sn-glycerol 3-phosphate → 1,2-Diacyl-sn-glycerol (didodecanoyl, n-C12:0) + Phosphate  (cytosol)

8. Diacylglycerol kinase (n-C12:0) (DAGK120)
   1,2-Diacyl-sn-glycerol (didodecanoyl, n-C12:0) + ATP → ADP + H+ + 1,2-didodecanoyl-sn-glycerol 3-phosphate  (cytosol)
   Genes: ATCCSD5275_01102

9. Acyl-(acyl carrier protein):phosphate acyltransferase (C14:0) (ACPPAT140)
   H+ + Myristoyl-ACP (n-C14:0ACP) + Phosphate → Acyl carrier protein + Tetradecanoyl-phosphate (n-C14:0)  (cytosol)
   Genes: ATCCSD5275_00213

10. Acyl-phosphate:glycerol-3-phosphate acyltransferase (C14:0) (APG3PAT140)
   Glycerol 3-phosphate + Tetradecanoyl-phosphate (n-C14:0) → 1-tetradecanoyl-sn-glycerol 3-phosphate + H+ + Phosphate  (cytosol)
   Genes: ATCCSD5275_01608

11. 1-tetradecanoyl-sn-glycerol 3-phosphate O-acyltransferase (n-C14:0) (AGPAT140), EC 2.3.1.51
   1-tetradecanoyl-sn-glycerol 3-phosphate + Myristoyl-ACP (n-C14:0ACP) → Acyl carrier protein + 1,2-ditetradecanoyl-sn-glycerol 3-phosphate  (cytosol)

12. CDP-diacylglycerol synthetase (n-C14:0) (DASYN140), EC 2.7.7.41
   CTP + H+ + 1,2-ditetradecanoyl-sn-glycerol 3-phosphate → CDP-1,2-ditetradecanoylglycerol + Diphosphate  (cytosol)
   Genes: ATCCSD5275_02762

13. Phosphatidylglycerol synthase (n-C14:0) (PGSA140)
   CDP-1,2-ditetradecanoylglycerol + Glycerol 3-phosphate → CMP + H+ + Phosphatidylglycerophosphate (ditetradecanoyl, n-C14:0)  (cytosol)

14. Phosphatidylglycerol phosphate phosphatase (n-C14:0) (PGPP140)
   H2O + Phosphatidylglycerophosphate (ditetradecanoyl, n-C14:0) → Phosphatidylglycerol (ditetradecanoyl, n-C14:0) + Phosphate  (cytosol)

15. Phosphatidylserine syntase (n-C14:0) (PSSA140)
   CDP-1,2-ditetradecanoylglycerol + L-Serine → CMP + H+ + Phosphatidylserine (ditetradecanoyl, n-C14:0)  (cytosol)

16. Phosphatidylserine decarboxylase (n-C14:0) (PSD140)
   H+ + Phosphatidylserine (ditetradecanoyl, n-C14:0) → CO2 + Phosphatidylethanolamine (ditetradecanoyl, n-C14:0)  (cytosol)

17. Phosphatidate phosphatase (n-C14:0) (PAPA140)
   H2O + 1,2-ditetradecanoyl-sn-glycerol 3-phosphate → 1,2-Diacyl-sn-glycerol (ditetradecanoyl, n-C14:0) + Phosphate  (cytosol)

18. Diacylglycerol kinase (n-C14:0) (DAGK140)
   1,2-Diacyl-sn-glycerol (ditetradecanoyl, n-C14:0) + ATP → ADP + H+ + 1,2-ditetradecanoyl-sn-glycerol 3-phosphate  (cytosol)
   Genes: ATCCSD5275_01102

19. Acyl-(acyl carrier protein):phosphate acyltransferase (C14:1) (ACPPAT141)
   H+ + Phosphate + Cis-tetradec-7-enoyl-[acyl-carrier protein] (n-C14:1) → Acyl carrier protein + Tetradecanoyl-phosphate (n-C14:1)  (cytosol)
   Genes: ATCCSD5275_00213

20. Acyl-phosphate:glycerol-3-phosphate acyltransferase (C14:1) (APG3PAT141)
   Glycerol 3-phosphate + Tetradecanoyl-phosphate (n-C14:1) → 1-tetradec-7-enoyl-sn-glycerol 3-phosphate + H+ + Phosphate  (cytosol)
   Genes: ATCCSD5275_01608

21. 1-tetradec-7-enoyl-sn-glycerol 3-phosphate O-acyltransferase (n-C14:1) (AGPAT141), EC 2.3.1.51
   1-tetradec-7-enoyl-sn-glycerol 3-phosphate + Cis-tetradec-7-enoyl-[acyl-carrier protein] (n-C14:1) → Acyl carrier protein + 1,2-ditetradec-7-enoyl-sn-glycerol 3-phosphate  (cytosol)

22. Phosphatidate phosphatase (n-C14:1) (PAPA141)
   H2O + 1,2-ditetradec-7-enoyl-sn-glycerol 3-phosphate → 1,2-Diacyl-sn-glycerol (ditetradec-7-enoyl, n-C14:1) + Phosphate  (cytosol)

23. Diacylglycerol kinase (n-C14:1) (DAGK141)
   1,2-Diacyl-sn-glycerol (ditetradec-7-enoyl, n-C14:1) + ATP → ADP + H+ + 1,2-ditetradec-7-enoyl-sn-glycerol 3-phosphate  (cytosol)
   Genes: ATCCSD5275_01102

24. Acyl-(acyl carrier protein):phosphate acyltransferase (C16:0) (ACPPAT160)
   H+ + Palmitoyl-ACP (n-C16:0ACP) + Phosphate → Acyl carrier protein + Hexadecanoyl-phosphate (n-C16:0)  (cytosol)
   Genes: ATCCSD5275_00213

25. Acyl-phosphate:glycerol-3-phosphate acyltransferase (C16:0) (APG3PAT160)
   Glycerol 3-phosphate + Hexadecanoyl-phosphate (n-C16:0) → 1-hexadecanoyl-sn-glycerol 3-phosphate + H+ + Phosphate  (cytosol)
   Genes: ATCCSD5275_01608

26. 1-hexadecanoyl-sn-glycerol 3-phosphate O-acyltransferase (n-C16:0) (AGPAT160), EC 2.3.1.51
   1-hexadecanoyl-sn-glycerol 3-phosphate + Palmitoyl-ACP (n-C16:0ACP) → Acyl carrier protein + 1,2-dihexadecanoyl-sn-glycerol 3-phosphate  (cytosol)

27. CDP-diacylglycerol synthetase (n-C16:0) (DASYN160), EC 2.7.7.41
   CTP + H+ + 1,2-dihexadecanoyl-sn-glycerol 3-phosphate → CDP-1,2-dihexadecanoylglycerol + Diphosphate  (cytosol)
   Genes: ATCCSD5275_02762

28. CDPPT160
   CDP-1,2-dihexadecanoylglycerol + Myo-Inositol → CMP + H+ + Phosphatidyl 1D myo inositol  (cytosol)

29. Phosphatidylserine syntase (n-C16:0) (PSSA160), EC 2.7.8.8
   CDP-1,2-dihexadecanoylglycerol + L-Serine → CMP + H+ + Phosphatidylserine (dihexadecanoyl, n-C16:0)  (cytosol)

30. Phosphatidylserine decarboxylase (n-C16:0) (PSD160), EC 4.1.1.65
   H+ + Phosphatidylserine (dihexadecanoyl, n-C16:0) → CO2 + Phosphatidylethanolamine (dihexadecanoyl, n-C16:0)  (cytosol)

31. Acylphosphatase (C16:0) (APH160)
   H2O + Hexadecanoyl-phosphate (n-C16:0) → 2 H+ + Hexadecanoate (n-C16:0) + Phosphate  (cytosol)

32. Acyl-(acyl carrier protein):phosphate acyltransferase (C16:1) (ACPPAT161)
   H+ + Cis-hexadec-9-enoyl-[acyl-carrier protein] (n-C16:1) + Phosphate → Acyl carrier protein + Hexadecanoyl-phosphate (n-C16:1)  (cytosol)
   Genes: ATCCSD5275_00213

33. Acylphosphatase (C16:1) (APH161)
   H2O + Hexadecanoyl-phosphate (n-C16:1) → 2 H+ + Hexadecenoate (n-C16:1) + Phosphate  (cytosol)

34. Acyl-(acyl carrier protein):phosphate acyltransferase (C18:0) (ACPPAT180)
   H+ + Octadecanoyl-ACP (n-C18:0ACP) + Phosphate → Acyl carrier protein + Octadecanoyl-phosphate (n-C18:0)  (cytosol)
   Genes: ATCCSD5275_00213

35. Acyl-phosphate:glycerol-3-phosphate acyltransferase (C18:0) (APG3PAT180)
   Glycerol 3-phosphate + Octadecanoyl-phosphate (n-C18:0) → 1-octadecanoyl-sn-glycerol 3-phosphate + H+ + Phosphate  (cytosol)
   Genes: ATCCSD5275_01608

36. 1-octadecanoyl-sn-glycerol 3-phosphate O-acyltransferase (n-C18:0) (AGPAT180), EC 2.3.1.51
   1-octadecanoyl-sn-glycerol 3-phosphate + Octadecanoyl-ACP (n-C18:0ACP) → Acyl carrier protein + 1,2-dioctadecanoyl-sn-glycerol 3-phosphate  (cytosol)

37. CDP-diacylglycerol synthetase (n-C18:0) (DASYN180), EC 2.7.7.41
   CTP + H+ + 1,2-dioctadecanoyl-sn-glycerol 3-phosphate → CDP-1,2-dioctadecanoylglycerol + Diphosphate  (cytosol)
   Genes: ATCCSD5275_02762

38. Phosphatidylglycerol synthase (n-C18:0) (PGSA180), EC 2.7.8.5
   CDP-1,2-dioctadecanoylglycerol + Glycerol 3-phosphate → CMP + H+ + Phosphatidylglycerophosphate (dioctadecanoyl, n-C18:0)  (cytosol)

39. Phosphatidylglycerol phosphate phosphatase (n-C18:0) (PGPP180), EC 3.1.3.27
   H2O + Phosphatidylglycerophosphate (dioctadecanoyl, n-C18:0) → Phosphatidylglycerol (dioctadecanoyl, n-C18:0) + Phosphate  (cytosol)

40. Phosphatidylserine syntase (n-C18:0) (PSSA180), EC 2.7.8.8
   CDP-1,2-dioctadecanoylglycerol + L-Serine → CMP + H+ + Phosphatidylserine (dioctadecanoyl, n-C18:0)  (cytosol)

41. Phosphatidylserine decarboxylase (n-C18:0) (PSD180), EC 4.1.1.65
   H+ + Phosphatidylserine (dioctadecanoyl, n-C18:0) → CO2 + Phosphatidylethanolamine (dioctadecanoyl, n-C18:0)  (cytosol)

42. Phosphatidate phosphatase (n-C18:0) (PAPA180)
   H2O + 1,2-dioctadecanoyl-sn-glycerol 3-phosphate → 1,2-Diacyl-sn-glycerol (dioctadecanoyl, n-C18:0) + Phosphate  (cytosol)

43. Diacylglycerol kinase (n-C18:0) (DAGK180)
   1,2-Diacyl-sn-glycerol (dioctadecanoyl, n-C18:0) + ATP → ADP + H+ + 1,2-dioctadecanoyl-sn-glycerol 3-phosphate  (cytosol)
   Genes: ATCCSD5275_01102

44. Acyl-(acyl carrier protein):phosphate acyltransferase (C18:1) (ACPPAT181)
   H+ + Cis-octadec-11-enoyl-[acyl-carrier protein] (n-C18:1) + Phosphate → Acyl carrier protein + Octadecanoyl-phosphate (n-C18:1)  (cytosol)
   Genes: ATCCSD5275_00213

45. Acyl-phosphate:glycerol-3-phosphate acyltransferase (C18:1) (APG3PAT181)
   Glycerol 3-phosphate + Octadecanoyl-phosphate (n-C18:1) → 1-octadec-11-enoyl-sn-glycerol 3-phosphate + H+ + Phosphate  (cytosol)
   Genes: ATCCSD5275_01608

46. 1-octadec-7-enoyl-sn-glycerol 3-phosphate O-acyltransferase (n-C18:1) (AGPAT181), EC 2.3.1.51
   1-octadec-11-enoyl-sn-glycerol 3-phosphate + Cis-octadec-11-enoyl-[acyl-carrier protein] (n-C18:1) → Acyl carrier protein + 1,2-dioctadec-11-enoyl-sn-glycerol 3-phosphate  (cytosol)

47. CDP-diacylglycerol synthetase (n-C18:1) (DASYN181), EC 2.7.7.41
   CTP + H+ + 1,2-dioctadec-11-enoyl-sn-glycerol 3-phosphate → CDP-1,2-dioctadec-11-enoylglycerol + Diphosphate  (cytosol)
   Genes: ATCCSD5275_02762

48. Phosphatidylserine syntase (n-C18:1) (PSSA181), EC 2.7.8.8
   CDP-1,2-dioctadec-11-enoylglycerol + L-Serine → CMP + H+ + Phosphatidylserine (dioctadec-11-enoyl, n-C18:1)  (cytosol)

49. Phosphatidylserine decarboxylase (n-C18:1) (PSD181), EC 4.1.1.65
   H+ + Phosphatidylserine (dioctadec-11-enoyl, n-C18:1) → CO2 + Phosphatidylethanolamine (dioctadec-11-enoyl, n-C18:1)  (cytosol)

50. Phosphatidate phosphatase (n-C18:1) (PAPA181)
   H2O + 1,2-dioctadec-11-enoyl-sn-glycerol 3-phosphate → 1,2-Diacyl-sn-glycerol (dioctadec-11-enoyl, n-C18:1) + Phosphate  (cytosol)

51. Diacylglycerol kinase (n-C18:1) (DAGK181)
   1,2-Diacyl-sn-glycerol (dioctadec-11-enoyl, n-C18:1) + ATP → ADP + H+ + 1,2-dioctadec-11-enoyl-sn-glycerol 3-phosphate  (cytosol)
   Genes: ATCCSD5275_01102

52. Diacylglycerol kinase (n-C16:0) (DAGK160), EC 2.7.1.107
   1,2-Diacyl-sn-glycerol (dihexadecanoyl, n-C16:0) + ATP → ADP + H+ + 1,2-dihexadecanoyl-sn-glycerol 3-phosphate  (cytosol)
   Genes: ATCCSD5275_01102

53. Lysophospholipase L2 (2-acylglycerophosphotidate, n-C12:0) (LPLIPAL2A120), EC 3.1.1.5
   2-dodecanoyl-sn-glycerol 3-phosphate + H2O → Dodecanoate (n-C12:0) + Glycerol 3-phosphate + 2 H+  (cytosol)

54. Glycerol-3-phosphate acyltransferase (C12:0) (G3PAT120), EC 2.3.1.15
   Dodecanoyl-ACP (n-C12:0ACP) + Glycerol 3-phosphate → 1-dodecanoyl-sn-glycerol 3-phosphate + Acyl carrier protein  (cytosol)
   Genes: ATCCSD5275_00213

55. Glycerol-3-phosphate acyltransferase (C14:0) (G3PAT140), EC 2.3.1.15
   Glycerol 3-phosphate + Myristoyl-ACP (n-C14:0ACP) → 1-tetradecanoyl-sn-glycerol 3-phosphate + Acyl carrier protein  (cytosol)
   Genes: ATCCSD5275_00213

56. Glycerol-3-phosphate acyltransferase (C16:0) (G3PAT160), EC 2.3.1.15
   Glycerol 3-phosphate + Palmitoyl-ACP (n-C16:0ACP) → 1-hexadecanoyl-sn-glycerol 3-phosphate + Acyl carrier protein  (cytosol)
   Genes: ATCCSD5275_00213 or ATCCSD5275_01608

57. Glycerol-3-phosphate acyltransferase (C18:0) (G3PAT180), EC 2.3.1.15
   Glycerol 3-phosphate + Octadecanoyl-ACP (n-C18:0ACP) → 1-octadecanoyl-sn-glycerol 3-phosphate + Acyl carrier protein  (cytosol)
   Genes: ATCCSD5275_00213 or ATCCSD5275_01608

58. Glycerol-3-phosphate acyltransferase (C18:1) (G3PAT181), EC 2.3.1.15
   Glycerol 3-phosphate + Cis-octadec-11-enoyl-[acyl-carrier protein] (n-C18:1) → 1-octadec-11-enoyl-sn-glycerol 3-phosphate + Acyl carrier protein  (cytosol)
   Genes: ATCCSD5275_00213 or ATCCSD5275_01608

59. Glycerol-3-phosphate dehydrogenase (NAD) (G3PD1), EC 1.1.1.94
   Glycerol 3-phosphate + Nicotinamide adenine dinucleotide ⇌ Dihydroxyacetone phosphate + H+ + Nicotinamide adenine dinucleotide - reduced  (cytosol)
   Genes: ATCCSD5275_00968

60. Glycerol 3 phosphate dehydrogenase  menaquinone 7 (G3PD4)
   Glycerol 3-phosphate + Menaquinone 7 → Dihydroxyacetone phosphate + Menaquinol 7  (cytosol)
   Genes: ATCCSD5275_02493

61. Lysophospholipase L2 (2-acylglycerophosphotidate, n-C14:0) (LPLIPAL2A140), EC 3.1.1.5
   2-tetradecanoyl-sn-glycerol 3-phosphate + H2O → Glycerol 3-phosphate + 2 H+ + Tetradecanoate (n-C14:0)  (cytosol)

62. Lysophospholipase L2 (2-acylglycerophosphotidate, n-C14:1) (LPLIPAL2A141), EC 3.1.1.5
   2-tetradec-7-enoyl-sn-glycerol 3-phosphate + H2O → Glycerol 3-phosphate + 2 H+ + Tetradecenoate (n-C14:1)  (cytosol)

63. Lysophospholipase L2 (2-acylglycerophosphotidate, n-C16:0) (LPLIPAL2A160), EC 3.1.1.5
   2-hexadecanoyl-sn-glycerol 3-phosphate + H2O → Glycerol 3-phosphate + 2 H+ + Hexadecanoate (n-C16:0)  (cytosol)

64. Lysophospholipase L2 (2-acylglycerophosphotidate, n-C18:0) (LPLIPAL2A180), EC 3.1.1.5
   2-octadecanoyl-sn-glycerol 3-phosphate + H2O → Glycerol 3-phosphate + 2 H+ + Octadecanoate (n-C18:0)  (cytosol)

65. Lysophospholipase L2 (2-acylglycerophosphotidate, n-C18:1) (LPLIPAL2A181)
   2-octadec-11-enoyl-sn-glycerol 3-phosphate + H2O → Glycerol 3-phosphate + 2 H+ + Octadecenoate (n-C18:1)  (cytosol)

66. Lysophospholipase L2 (2-acylglycerophosphoethanolamine, n-C12:0) (LPLIPAL2E120)
   2-Acyl-sn-glycero-3-phosphoethanolamine (n-C12:0) + H2O → Dodecanoate (n-C12:0) + Sn-Glycero-3-phosphoethanolamine + H+  (cytosol)

67. Glycerophosphodiester phosphodiesterase (Glycerophosphoethanolamine) (GPDDA2), EC 3.1.4.46
   Sn-Glycero-3-phosphoethanolamine + H2O → Ethanolamine + Glycerol 3-phosphate + H+  (cytosol)
   Genes: ATCCSD5275_00168 or ATCCSD5275_01371 or ATCCSD5275_02781

68. Lysophospholipase L2 (2-acylglycerophosphoethanolamine, n-C16:0) (LPLIPAL2E160), EC 3.1.1.5
   2-Acyl-sn-glycero-3-phosphoethanolamine (n-C16:0) + H2O → Sn-Glycero-3-phosphoethanolamine + H+ + Hexadecanoate (n-C16:0)  (cytosol)

69. Lysophospholipase L2 (2-acylglycerophosphoethanolamine, n-C18:0) (LPLIPAL2E180), EC 3.1.1.5
   2-Acyl-sn-glycero-3-phosphoethanolamine (n-C18:0) + H2O → Sn-Glycero-3-phosphoethanolamine + H+ + Octadecanoate (n-C18:0)  (cytosol)

70. Lysophospholipase L2 (2-acylglycerophosphoethanolamine, n-C18:1) (LPLIPAL2E181)
   2-Acyl-sn-glycero-3-phosphoethanolamine (n-C18:1) + H2O → Sn-Glycero-3-phosphoethanolamine + H+ + Octadecenoate (n-C18:1)  (cytosol)

71. Lysophospholipase L2 (2-acylglycerophosphoglycerol, n-C14:0) (LPLIPAL2G140)
   2-Acyl-sn-glycero-3-phosphoglycerol (n-C14:0) + H2O → Glycerophosphoglycerol + H+ + Tetradecanoate (n-C14:0)  (cytosol)

72. Glycerophosphodiester phosphodiesterase (Glycerophosphoglycerol) (GPDDA4), EC 3.1.4.46
   Glycerophosphoglycerol + H2O → Glycerol + Glycerol 3-phosphate + H+  (cytosol)
   Genes: ATCCSD5275_00168 or ATCCSD5275_01371 or ATCCSD5275_02781

73. Lysophospholipase L2 (2-acylglycerophosphoglycerol, n-C18:0) (LPLIPAL2G180)
   2-Acyl-sn-glycero-3-phosphoglycerol (n-C18:0) + H2O → Glycerophosphoglycerol + H+ + Octadecanoate (n-C18:0)  (cytosol)

74. Phospholipase A1 (phosphatidate, n-C12:0) (periplasm) (PLIPA1A120pp), EC 3.1.1.32
   H2O + 1,2-didodecanoyl-sn-glycerol 3-phosphate → 2-dodecanoyl-sn-glycerol 3-phosphate + Dodecanoate (n-C12:0)  (periplasm)

75. Phospholipase A1 (phosphatidate, n-C14:0) (periplasm) (PLIPA1A140pp), EC 3.1.1.32
   H2O + 1,2-ditetradecanoyl-sn-glycerol 3-phosphate → 2-tetradecanoyl-sn-glycerol 3-phosphate + Tetradecanoate (n-C14:0)  (periplasm)

76. Phospholipase A1 (phosphatidate, n-C14:1) (periplasm) (PLIPA1A141pp), EC 3.1.1.32
   H2O + 1,2-ditetradec-7-enoyl-sn-glycerol 3-phosphate → 2-tetradec-7-enoyl-sn-glycerol 3-phosphate + Tetradecenoate (n-C14:1)  (periplasm)

77. Phospholipase A1 (phosphatidate, n-C16:0) (periplasm) (PLIPA1A160pp), EC 3.1.1.32
   H2O + 1,2-dihexadecanoyl-sn-glycerol 3-phosphate → 2-hexadecanoyl-sn-glycerol 3-phosphate + Hexadecanoate (n-C16:0)  (periplasm)

78. Phospholipase A1 (phosphatidate, n-C18:0) (periplasm) (PLIPA1A180pp), EC 3.1.1.32
   H2O + 1,2-dioctadecanoyl-sn-glycerol 3-phosphate → 2-octadecanoyl-sn-glycerol 3-phosphate + Octadecanoate (n-C18:0)  (periplasm)

79. Phospholipase A1 (phosphatidate, n-C18:1) (periplasm) (PLIPA1A181pp)
   H2O + 1,2-dioctadec-11-enoyl-sn-glycerol 3-phosphate → 2-octadec-11-enoyl-sn-glycerol 3-phosphate + Octadecenoate (n-C18:1)  (periplasm)

80. Phospholipase A1 (phosphatidylethanolamine, n-C12:0) (periplasm) (PLIPA1E120pp)
   H2O + Phosphatidylethanolamine (didodecanoyl, n-C12:0) → 2-Acyl-sn-glycero-3-phosphoethanolamine (n-C12:0) + Dodecanoate (n-C12:0) + H+  (periplasm)

81. Phospholipase A1 (phosphatidylethanolamine, n-C16:0) (periplasm) (PLIPA1E160pp), EC 3.1.1.32
   H2O + Phosphatidylethanolamine (dihexadecanoyl, n-C16:0) → 2-Acyl-sn-glycero-3-phosphoethanolamine (n-C16:0) + H+ + Hexadecanoate (n-C16:0)  (periplasm)

82. Phospholipase A1 (phosphatidylethanolamine, n-C18:0) (periplasm) (PLIPA1E180pp), EC 3.1.1.32
   H2O + Phosphatidylethanolamine (dioctadecanoyl, n-C18:0) → 2-Acyl-sn-glycero-3-phosphoethanolamine (n-C18:0) + H+ + Octadecanoate (n-C18:0)  (periplasm)

83. Phospholipase A1 (phosphatidylethanolamine, n-C18:1) (periplasm) (PLIPA1E181pp)
   H2O + Phosphatidylethanolamine (dioctadec-11-enoyl, n-C18:1) → 2-Acyl-sn-glycero-3-phosphoethanolamine (n-C18:1) + H+ + Octadecenoate (n-C18:1)  (periplasm)

84. Phospholipase A1 (phosphatidylglycerol, n-C14:0) (periplasm) (PLIPA1G140pp)
   H2O + Phosphatidylglycerol (ditetradecanoyl, n-C14:0) → 2-Acyl-sn-glycero-3-phosphoglycerol (n-C14:0) + H+ + Tetradecanoate (n-C14:0)  (periplasm)

85. Phospholipase A1 (phosphatidylglycerol, n-C18:0) (periplasm) (PLIPA1G180pp)
   H2O + Phosphatidylglycerol (dioctadecanoyl, n-C18:0) → 2-Acyl-sn-glycero-3-phosphoglycerol (n-C18:0) + H+ + Octadecanoate (n-C18:0)  (periplasm)

86. Phospholipase A2 (phosphatidylethanolamine, n-C14:0) (periplasm) (PLIPA2E140pp)
   H2O + Phosphatidylethanolamine (ditetradecanoyl, n-C14:0) → 1-Acyl-sn-glycero-3-phosphoethanolamine (n-C14:0) + H+ + Tetradecanoate (n-C14:0)  (periplasm)

87. Lysophospholipase L1 (2-acylglycerophosphoethanolamine, n-C14:0) (periplasm) (LPLIPAL1E140pp)
   1-Acyl-sn-glycero-3-phosphoethanolamine (n-C14:0) + H2O → Sn-Glycero-3-phosphoethanolamine + H+ + Tetradecanoate (n-C14:0)  (periplasm)

Genes: ATCCSD5275_00213, ATCCSD5275_01608, ATCCSD5275_01102, ATCCSD5275_02762, ATCCSD5275_00968, ATCCSD5275_02493, ATCCSD5275_00168, ATCCSD5275_01371, ATCCSD5275_02781